One subsystem of 102611.3 (emmamglass/PATHGENN), a genome-scale metabolic model of Helicobacter pylori J166: 5 reactions and 5 genes.
The model file names no subsystems; reactions are grouped by the subsystem or pathway that their identifiers have in BiGG, VMH, KEGG or MetaCyc, so a group may be only a fragment of its pathway.
The model names genes by KEGG entries, such as bur:Bcep18194_B2855. These are probably homologs, not this organism's own genes.

1. PYRIDOXINE-4-DEHYDROGENASE-RXN, EC 1.1.1.65
   Pyridoxol + NADP <=> Pyridoxal + NADPH + H+  (cytosol)
   Genes: bur:Bcep18194_B2855

2. NAD-dependent threonine 4-phosphate dehydrogenase, EC 1.1.1.262
   4-(Phosphonooxy)-threonine + NAD <=> 2-Amino-3-oxo-4-phosphonooxybutyrate + NADH + H+  (cytosol)
   Genes: hpy:HP1583 or rhj:HZY79_12550

3. rxn05116
   H+ + 2-Amino-3-oxo-4-phosphonooxybutyrate => 3-Amino-2-oxopropyl phosphate + CO2  (cytosol)
   Genes: hpy:HP1583 or rhj:HZY79_12550

4. pyridoxine 5'-phosphate synthase, EC 2.6.99.2
   3-Amino-2-oxopropyl phosphate + 1-deoxy-D-xylulose5-phosphate => Pyridoxine phosphate + 2 H2O + Phosphate + H+  (cytosol)
   Genes: hpg:HPG27_1519

5. O-Phospho-4-hydroxy-L-threonine phospho-lyase (adding water), EC 4.2.3.1
   H2O + 4-(Phosphonooxy)-threonine => 4-Hydroxy-L-threonine + Phosphate  (cytosol)
   Genes: heg:HPGAM_00530

Subsystem: Vitamin B6 metabolism